Pathway: Peptidoglycan biosynthesis - Riemerella anatipestifer RA-CH-1
KEGG pathway rag00550
Organism: Riemerella anatipestifer RA-CH-1 (Prokaryotes > Bacteria > Bacteroidota > Riemerella)
Derived from the reference map by orthology, which does not show that the pathway is active here.
Class: Metabolism > Glycan biosynthesis and metabolism

Reactions
- UDP-N-acetyl-alpha-D-glucosamine => UDP-N-acetyl-3-(1-carboxyvinyl)-D-glucosamine. Phosphoenolpyruvate + UDP-N-acetyl-alpha-D-glucosamine <=> UDP-N-acetyl-3-(1-carboxyvinyl)-D-glucosamine + Orthophosphate (R00660, EC 2.5.1.7). Catalysed by UDP-N-acetylglucosamine 1-carboxyvinyltransferase: B739_0742.
- UDP-N-acetyl-3-(1-carboxyvinyl)-D-glucosamine => UDP-N-acetylmuramate. UDP-N-acetylmuramate + NAD+ <=> UDP-N-acetyl-3-(1-carboxyvinyl)-D-glucosamine + NADH + H+ (R03191, EC 1.3.1.98). Catalysed by UDP-N-acetylmuramate dehydrogenase: B739_0736.
- UDP-N-acetylmuramate => UDP-N-acetylmuramoyl-L-alanine. ATP + UDP-N-acetylmuramate + L-Alanine <=> ADP + Orthophosphate + UDP-N-acetylmuramoyl-L-alanine (R03193, EC 6.3.2.8). Catalysed by UDP-N-acetylmuramate--alanine ligase: B739_0851.
- UDP-N-acetylmuramoyl-L-alanine => UDP-N-acetylmuramoyl-L-alanyl-D-glutamate. ATP + UDP-N-acetylmuramoyl-L-alanine + D-Glutamate <=> ADP + Orthophosphate + UDP-N-acetylmuramoyl-L-alanyl-D-glutamate (R02783, EC 6.3.2.9). Catalysed by UDP-N-acetylmuramoylalanine--D-glutamate ligase: B739_0848.
- UDP-N-acetylmuramoyl-L-alanyl-gamma-D-glutamyl-L-lysine + D-Alanyl-D-alanine => UDPMurNAc(oyl-L-Ala-D-gamma-Glu-L-Lys-D-Ala-D-Ala). ATP + UDP-N-acetylmuramoyl-L-alanyl-gamma-D-glutamyl-L-lysine + D-Alanyl-D-alanine <=> ADP + Orthophosphate + UDPMurNAc(oyl-L-Ala-D-gamma-Glu-L-Lys-D-Ala-D-Ala) (R04573, EC 6.3.2.10). Catalysed by Alr-MurF fusion protein: B739_0721; UDP-N-acetylmuramoyl-tripeptide--D-alanyl-D-alanine ligase: B739_2034.
- UDPMurNAc(oyl-L-Ala-D-gamma-Glu-L-Lys-D-Ala-D-Ala) + di-trans,poly-cis-Undecaprenyl phosphate => MurAc(oyl-L-Ala-D-gamma-Glu-L-Lys-D-Ala-D-Ala)-diphospho-undecaprenol. UDPMurNAc(oyl-L-Ala-D-gamma-Glu-L-Lys-D-Ala-D-Ala) + di-trans,poly-cis-Undecaprenyl phosphate <=> UMP + MurAc(oyl-L-Ala-D-gamma-Glu-L-Lys-D-Ala-D-Ala)-diphospho-undecaprenol (R05629, EC 2.7.8.13). Catalysed by phospho-N-acetylmuramoyl-pentapeptide-transferase: B739_0847.
- MurAc(oyl-L-Ala-D-gamma-Glu-L-Lys-D-Ala-D-Ala)-diphospho-undecaprenol => Undecaprenyl-diphospho-N-acetylmuramoyl-(N-acetylglucosamine)-L-alanyl-gamma-D-glutamyl-L-lysyl-D-alanyl-D-alanine. MurAc(oyl-L-Ala-D-gamma-Glu-L-Lys-D-Ala-D-Ala)-diphospho-undecaprenol + UDP-N-acetyl-alpha-D-glucosamine <=> Undecaprenyl-diphospho-N-acetylmuramoyl-(N-acetylglucosamine)-L-alanyl-gamma-D-glutamyl-L-lysyl-D-alanyl-D-alanine + UDP (R05662, EC 2.4.1.227). Catalysed by UDP-N-acetylglucosamine--N-acetylmuramyl-(pentapeptide) pyrophosphoryl-undecaprenol N-acetylglucosamine transferase: B739_0850.
- UDP-N-acetylmuramoyl-L-alanyl-D-glutamate => UDP-N-acetylmuramoyl-L-alanyl-gamma-D-glutamyl-meso-2,6-diaminopimelate. ATP + UDP-N-acetylmuramoyl-L-alanyl-D-glutamate + meso-2,6-Diaminoheptanedioate <=> ADP + Orthophosphate + UDP-N-acetylmuramoyl-L-alanyl-gamma-D-glutamyl-meso-2,6-diaminopimelate (R02788, EC 6.3.2.13). Catalysed by UDP-N-acetylmuramoyl-L-alanyl-D-glutamate--2,6-diaminopimelate ligase: B739_0846.
- UDP-N-acetylmuramoyl-L-alanyl-gamma-D-glutamyl-meso-2,6-diaminopimelate + D-Alanyl-D-alanine => UDP-N-acetylmuramoyl-L-alanyl-D-glutamyl-6-carboxy-L-lysyl-D-alanyl-D-alanine. ATP + UDP-N-acetylmuramoyl-L-alanyl-gamma-D-glutamyl-meso-2,6-diaminopimelate + D-Alanyl-D-alanine <=> ADP + Orthophosphate + UDP-N-acetylmuramoyl-L-alanyl-D-glutamyl-6-carboxy-L-lysyl-D-alanyl-D-alanine (R04617, EC 6.3.2.10). Catalysed by Alr-MurF fusion protein: B739_0721; UDP-N-acetylmuramoyl-tripeptide--D-alanyl-D-alanine ligase: B739_2034.
- UDP-N-acetylmuramoyl-L-alanyl-D-glutamyl-6-carboxy-L-lysyl-D-alanyl-D-alanine + di-trans,poly-cis-Undecaprenyl phosphate => Undecaprenyl-diphospho-N-acetylmuramoyl-L-alanyl-D-glutamyl-meso-2,6-diaminopimeloyl-D-alanyl-D-alanine. UDP-N-acetylmuramoyl-L-alanyl-D-glutamyl-6-carboxy-L-lysyl-D-alanyl-D-alanine + di-trans,poly-cis-Undecaprenyl phosphate <=> UMP + Undecaprenyl-diphospho-N-acetylmuramoyl-L-alanyl-D-glutamyl-meso-2,6-diaminopimeloyl-D-alanyl-D-alanine (R05630, EC 2.7.8.13). Catalysed by phospho-N-acetylmuramoyl-pentapeptide-transferase: B739_0847.
- Undecaprenyl-diphospho-N-acetylmuramoyl-L-alanyl-D-glutamyl-meso-2,6-diaminopimeloyl-D-alanyl-D-alanine => Undecaprenyl-diphospho-N-acetylmuramoyl-(N-acetylglucosamine)-L-alanyl-D-glutamyl-meso-2,6-diaminopimeloyl-D-alanyl-D-alanine. Undecaprenyl-diphospho-N-acetylmuramoyl-L-alanyl-D-glutamyl-meso-2,6-diaminopimeloyl-D-alanyl-D-alanine + UDP-N-acetyl-alpha-D-glucosamine <=> Undecaprenyl-diphospho-N-acetylmuramoyl-(N-acetylglucosamine)-L-alanyl-D-glutamyl-meso-2,6-diaminopimeloyl-D-alanyl-D-alanine + UDP (R05032, EC 2.4.1.227). Catalysed by UDP-N-acetylglucosamine--N-acetylmuramyl-(pentapeptide) pyrophosphoryl-undecaprenol N-acetylglucosamine transferase: B739_0850.
- UDP-N-acetyl-3-(1-carboxyvinyl)-D-glucosamine => UDP-N-acetylmuramate. UDP-N-acetylmuramate + NADP+ <=> UDP-N-acetyl-3-(1-carboxyvinyl)-D-glucosamine + NADPH + H+ (R03192, EC 1.3.1.98). Catalysed by UDP-N-acetylmuramate dehydrogenase: B739_0736.
- D-Alanine <=> D-Alanyl-D-alanine. ATP + 2 D-Alanine <=> ADP + Orthophosphate + D-Alanyl-D-alanine (R01150, EC 6.3.2.4). Catalysed by D-alanine-D-alanine ligase: B739_0293.
- trans,trans-Farnesyl diphosphate => di-trans,poly-cis-Undecaprenyl diphosphate. trans,trans-Farnesyl diphosphate + 8 Isopentenyl diphosphate <=> di-trans,poly-cis-Undecaprenyl diphosphate + 8 Diphosphate (R06447, EC 2.5.1.31). Catalysed by undecaprenyl diphosphate synthase: B739_0829.
- di-trans,poly-cis-Undecaprenyl diphosphate => di-trans,poly-cis-Undecaprenyl phosphate. di-trans,poly-cis-Undecaprenyl diphosphate + H2O <=> di-trans,poly-cis-Undecaprenyl phosphate + Orthophosphate (R05627, EC 3.6.1.27). Catalysed by undecaprenyl-diphosphatase: B739_2105; undecaprenyl-diphosphatase: B739_1598.

Other genes on the map
- B739_2078: Membrane carboxypeptidase (penicillin-binding protein) [K03814; EC 2.4.99.28]
- B739_0692: Membrane carboxypeptidase (penicillin-binding protein) [K05366; EC 2.4.99.28, 3.4.16.4]
- B739_0530: hypothetical protein [K05515; EC 3.4.16.4]
- B739_0845: hypothetical protein [K03587; EC 3.4.16.4]
- B739_1547: hypothetical protein [K07259; EC 3.4.16.4, 3.4.21.-]
- B739_2041: hypothetical protein [K07259; EC 3.4.16.4, 3.4.21.-]
